One subsystem of BiGGr 562_59170, a genome-scale metabolic model of Escherichia coli (genome 562.59170): 26 reactions and 21 genes.
The model file names no subsystems; reactions are grouped by the subsystem or pathway that their identifiers have in BiGG, VMH, KEGG or MetaCyc, so a group may be only a fragment of its pathway.

1. dihydroorotase, EC 3.5.2.3
   (S)-dihydroorotate + H2O ⇌ N-carbamoyl-L-aspartate(2-) + hydron  (cytosol)
   Genes: PCLCEADO_01117

2. orotidine-5'-phosphate decarboxylase, EC 4.1.1.23
   hydron + orotidine 5'-phosphate(3-) → CO2 + uridine 5'-monophosphate(2-)  (cytosol)
   Genes: PCLCEADO_00836

3. GMP reductase, EC 1.7.1.7
   guanosine 5'-monophosphate(2-) + 2 hydron + NADPH(4-) → IMP(2-) + NADP(3-) + ammonium  (cytosol)
   Genes: PCLCEADO_02088

4. IMP cyclohydrolase, EC 2.1.2.3, 3.5.4.10
   H2O + IMP(2-) ⇌ 5-formamido-1-(5-phospho-D-ribosyl)imidazole-4-carboxamide(2-)  (cytosol)
   Genes: PCLCEADO_02575

5. phosphoribosylaminoimidazolecarboxamide formyltransferase, EC 2.1.2.3
   (6R)-10-formyltetrahydrofolate(2-) + 5-amino-1-(5-phospho-D-ribosyl)imidazole-4-carboxamide(2-) ⇌ 5-formamido-1-(5-phospho-D-ribosyl)imidazole-4-carboxamide(2-) + (6S)-5,6,7,8-tetrahydrofolate(2-)  (cytosol)
   Genes: PCLCEADO_02575

6. phosphoribosylglycinamide formyltransferase, EC 2.1.2.2
   (6R)-10-formyltetrahydrofolate(2-) + N(1)-(5-phospho-beta-D-ribosyl)glycinamide(1-) ⇌ N(2)-formyl-N(1)-(5-phospho-beta-D-ribosyl)glycinamide(2-) + hydron + (6S)-5,6,7,8-tetrahydrofolate(2-)  (cytosol)
   Genes: PCLCEADO_04100

7. phosphoribosylformylglycinamidine synthase, EC 6.3.5.3
   ATP(4-) + N(2)-formyl-N(1)-(5-phospho-beta-D-ribosyl)glycinamide(2-) + L-glutamine + H2O → ADP(3-) + 2-formamido-N(1)-(5-O-phosphonato-beta-D-ribosyl)acetamidine + L-glutamate(1-) + hydron + phosphate  (cytosol)
   Genes: PCLCEADO_04042

8. phosphoribosylglycinamide synthase, EC 6.3.4.13
   ATP(4-) + glycine + 5-phospho-beta-D-ribosylaminium(1-) ⇌ ADP(3-) + N(1)-(5-phospho-beta-D-ribosyl)glycinamide(1-) + hydron + phosphate  (cytosol)
   Genes: PCLCEADO_02576

9. GAR transformylase-T, EC 2.1.2, 2.1.2.-
   ATP(4-) + formate + N(1)-(5-phospho-beta-D-ribosyl)glycinamide(1-) → ADP(3-) + N(2)-formyl-N(1)-(5-phospho-beta-D-ribosyl)glycinamide(2-) + hydron + phosphate  (cytosol)
   Genes: PCLCEADO_00323

10. IMP dehydrogenase, EC 1.1.1.205
   H2O + IMP(2-) + NAD(1-) → hydron + NADH(2-) + 5'-xanthylate(2-)  (cytosol)
   Genes: PCLCEADO_04091

11. GMP synthase, EC 6.3.5.2
   ATP(4-) + L-glutamine + H2O + 5'-xanthylate(2-) → adenosine 5'-monophosphate(2-) + L-glutamate(1-) + guanosine 5'-monophosphate(2-) + 2 hydron + diphosphate(3-)  (cytosol)
   Genes: PCLCEADO_04092

12. adenylsuccinate lyase, EC 4.3.2.2
   N(6)-(1,2-dicarboxylatoethyl)-AMP(4-) ⇌ adenosine 5'-monophosphate(2-) + fumarate(2-)  (cytosol)
   Genes: PCLCEADO_01049

13. adenylosuccinate lyase, EC 4.3.2.2
   SAICAR(4-) ⇌ 5-amino-1-(5-phospho-D-ribosyl)imidazole-4-carboxamide(2-) + fumarate(2-)  (cytosol)
   Genes: PCLCEADO_01049

14. Fumarate dependent DHORD, EC 1.3.98.1
   (S)-dihydroorotate + fumarate(2-) → orotate + succinate(2-)  (cytosol)

15. orotate phosphoribosyltransferase, EC 2.4.2.10
   orotidine 5'-phosphate(3-) + diphosphate(3-) ⇌ orotate + 5-O-phosphonato-alpha-D-ribofuranosyl diphosphate(5-)  (cytosol)
   Genes: PCLCEADO_02953

16. glutamine phosphoribosyldiphosphate amidotransferase, EC 2.4.2.14
   L-glutamine + H2O + 5-O-phosphonato-alpha-D-ribofuranosyl diphosphate(5-) → L-glutamate(1-) + diphosphate(3-) + 5-phospho-beta-D-ribosylaminium(1-)  (cytosol)
   Genes: PCLCEADO_04269

17. GMP synthase, EC 6.3.5.2
   ATP(4-) + ammonium + 5'-xanthylate(2-) → adenosine 5'-monophosphate(2-) + guanosine 5'-monophosphate(2-) + 2 hydron + diphosphate(3-)  (cytosol)
   Genes: PCLCEADO_04092

18. adenylosuccinate synthase, EC 6.3.4.4
   L-aspartate(1-) + GTP(4-) + IMP(2-) → N(6)-(1,2-dicarboxylatoethyl)-AMP(4-) + GDP(3-) + 2 hydron + phosphate  (cytosol)
   Genes: PCLCEADO_02400

19. dihydroorotic acid (menaquinone-8)
   (S)-dihydroorotate + menaquinone-8 → menaquinol-8 + orotate  (cytosol)
   Genes: PCLCEADO_01231

20. phosphoribosylaminoimidazole carboxylase (mutase rxn), EC 5.4.99.18
   5-amino-1-(5-phosphonato-D-ribosyl)imidazole-4-carboxylate ⇌ 5-carboxylatoamino-1-(5-O-phosphonato-D-ribosyl)imidazole(3-)  (cytosol)
   Genes: PCLCEADO_01690

21. dihydoorotic acid dehydrogenase (quinone8)
   (S)-dihydroorotate + ubiquinone-8 → orotate + ubiquinol-8  (cytosol)
   Genes: PCLCEADO_01231

22. CTP synthase (glutamine), EC 6.3.4.2
   ATP(4-) + L-glutamine + H2O + UTP(4-) → ADP(3-) + CTP(4-) + L-glutamate(1-) + 2 hydron + phosphate  (cytosol)
   Genes: PCLCEADO_03841

23. phosphoribosylaminoimidazolesuccinocarboxamide synthase, EC 6.3.2.6
   5-amino-1-(5-phosphonato-D-ribosyl)imidazole-4-carboxylate + L-aspartate(1-) + ATP(4-) → SAICAR(4-) + ADP(3-) + hydron + phosphate  (cytosol)
   Genes: PCLCEADO_04126

24. yUMP synthetase
   D-ribofuranose 5-phosphate(2-) + uracil ⇌ H2O + pseudouridine 5'-phosphate(2-)  (cytosol)
   Genes: PCLCEADO_04401

25. pseudouridine kinase
   ATP(4-) + pseudouridine → ADP(3-) + hydron + pseudouridine 5'-phosphate(2-)  (cytosol)
   Genes: PCLCEADO_04400

26. Purine Nucleoside Phorphoramidase
   N(epsilon)-(5'-guanylyl)-N(alpha)-acetyl-L-lysine methyl ester(1-) + H2O → guanosine 5'-monophosphate(2-) + N(alpha)-acetyl-L-lysine methyl ester(1+)  (cytosol)
   Genes: PCLCEADO_01077

Genes: PCLCEADO_01117, PCLCEADO_00836, PCLCEADO_01231, PCLCEADO_02953, PCLCEADO_02575, PCLCEADO_04091, PCLCEADO_01690, PCLCEADO_01049, PCLCEADO_03841, PCLCEADO_02400, PCLCEADO_04092, PCLCEADO_00323, PCLCEADO_04269, PCLCEADO_02088, PCLCEADO_04100, PCLCEADO_02576, PCLCEADO_04042, PCLCEADO_04126, PCLCEADO_04401, PCLCEADO_04400, PCLCEADO_01077

Subsystem: Purine and Pyrimidine Biosynthesis